One subsystem of L_lactis_3A (DriesClose/Validation-PaRMMoSaHN), a genome-scale metabolic model of an organism or community that the file does not name: 39 reactions and 4 genes.

1. Butanoate:CoA ligase (AMP-forming), EC 6.2.1.2, 6.2.1.3
   ATP + CoA + Butyrate → PPi + H+ + AMP + Butyryl-CoA  (cytosol)
   Genes: EABAIN_03965
   KEGG R01176; MetaNetX MNXR106852

2. Palmitate:CoA ligase (AMP-forming), EC 6.2.1.2, 6.2.1.3
   ATP + CoA + Palmitate → PPi + H+ + AMP + Palmitoyl-CoA  (cytosol)
   Genes: EABAIN_03965
   KEGG R01280; MetaNetX MNXR99153

3. FACOAL140(ISO), EC 6.2.1.2, 6.2.1.3
   ATP + CoA + fa1 → PPi + AMP + fa1coa  (cytosol)
   Genes: EABAIN_03965

4. FACOAL150(anteiso), EC 6.2.1.2, 6.2.1.3
   ATP + CoA + fa4 → PPi + AMP + fa4coa  (cytosol)
   Genes: EABAIN_03965

5. FACOAL150(ISO), EC 6.2.1.2, 6.2.1.3
   ATP + CoA + fa3 → PPi + AMP + fa3coa  (cytosol)
   Genes: EABAIN_03965

6. FACOAL160(ISO), EC 6.2.1.2, 6.2.1.3
   ATP + CoA + fa6 → PPi + AMP + fa6coa  (cytosol)
   Genes: EABAIN_03965

7. FACOAL170(anteiso), EC 6.2.1.2, 6.2.1.3
   ATP + CoA + fa12 → PPi + AMP + fa12coa  (cytosol)
   Genes: EABAIN_03965

8. FACOAL170(ISO), EC 6.2.1.2, 6.2.1.3
   ATP + CoA + fa11 → PPi + AMP + fa11coa  (cytosol)
   Genes: EABAIN_03965

9. Dodecanoyl-[acyl-carrier-protein] hydrolase, EC 3.1.2.21
   H2O + Dodecanoyl-ACP → H+ + ACP + ddca  (cytosol)
   Genes: EABAIN_04460 or EABAIN_04575 or EABAIN_13095
   KEGG R04014; MetaNetX MNXR108591

10. acyl-coenzyme A ligase, EC 6.2.1.2, 6.2.1.3
   ATP + CoA + ddca → PPi + H+ + AMP + Lauroyl-CoA  (cytosol)
   Genes: EABAIN_03965
   MetaNetX MNXR120051

11. fatty-acyl-ACP hydrolase, EC 3.1.2.14
   H2O + Decanoyl-ACP → H+ + ACP + Decanoate  (cytosol)
   KEGG R08158; MetaNetX MNXR111735

12. fatty-acid--CoA ligase (decanoate), peroxisomal, EC 6.2.1.2, 6.2.1.3
   ATP + CoA + Decanoate → PPi + H+ + AMP + Decanoyl-CoA  (cytosol)
   Genes: EABAIN_03965
   MetaNetX MNXR118203

13. fatty-acyl-ACP hydrolase, EC 3.1.2.14
   H2O + Myristoyl-ACP → H+ + ACP + Myristic acid  (cytosol)
   KEGG R08159; MetaNetX MNXR111736

14. acyl-coenzyme A ligase, EC 6.2.1.2, 6.2.1.3
   ATP + CoA + Myristic acid → PPi + H+ + AMP + Myristoyl-CoA  (cytosol)
   Genes: EABAIN_03965

15. fatty-acyl-ACP hydrolase, EC 3.1.2.14
   H2O + Octanoyl-ACP → H+ + ACP + octanoate  (cytosol)
   KEGG R08157; MetaNetX MNXR111734

16. octanoyl-CoA ligase, EC 6.2.1.2, 6.2.1.3
   ATP + CoA + octanoate → PPi + H+ + AMP + Octanoyl-CoA  (cytosol)
   Genes: EABAIN_03965
   MetaNetX MNXR99205

17. fatty-acid-CoA ligase (decanoate transport via vectoral Co-A coupling), EC 6.2.1.2, 6.2.1.3
   ATP [cytosol] + CoA [cytosol] + H+ [extracellular space] + Decanoate [extracellular space] → PPi [cytosol] + 2 H+ [cytosol] + AMP [cytosol] + Decanoyl-CoA [cytosol]
   Genes: EABAIN_03965

18. fatty-acid-CoA ligase (dodecanoate transport via vectoral Co-A coupling), EC 6.2.1.2, 6.2.1.3
   ATP [cytosol] + CoA [cytosol] + H+ [extracellular space] + ddca [extracellular space] → PPi [cytosol] + 2 H+ [cytosol] + AMP [cytosol] + Lauroyl-CoA [cytosol]
   Genes: EABAIN_03965

19. fatty-acid-CoA ligase (tetradecanoate transport via vectoral Co-A coupling), EC 6.2.1.2, 6.2.1.3
   ATP [cytosol] + CoA [cytosol] + H+ [extracellular space] + Myristic acid [extracellular space] → PPi [cytosol] + 2 H+ [cytosol] + AMP [cytosol] + Myristoyl-CoA [cytosol]
   Genes: EABAIN_03965

20. fatty-acid-CoA ligase (tetradecenoate transport via vectoral Co-A coupling), EC 6.2.1.2, 6.2.1.3
   ATP [cytosol] + CoA [cytosol] + H+ [extracellular space] + tetradecenoate [extracellular space] → PPi [cytosol] + H+ [cytosol] + AMP [cytosol] + Tetradecenoyl-CoA [cytosol]
   Genes: EABAIN_03965

21. fatty-acid-CoA ligase (hexadecanoate transport via vectoral Co-A coupling), EC 6.2.1.2, 6.2.1.3
   ATP [cytosol] + CoA [cytosol] + H+ [extracellular space] + Palmitate [extracellular space] → PPi [cytosol] + 2 H+ [cytosol] + AMP [cytosol] + Palmitoyl-CoA [cytosol]
   Genes: EABAIN_03965

22. fatty-acid-CoA ligase (hexadecenoate transport via vectoral Co-A coupling), EC 6.2.1.2, 6.2.1.3
   ATP [cytosol] + CoA [cytosol] + H+ [extracellular space] + hexadecenoate [extracellular space] → PPi [cytosol] + H+ [cytosol] + AMP [cytosol] + Hexadecenoyl-CoA [cytosol]
   Genes: EABAIN_03965

23. fatty-acid-CoA ligase (octadecanoate transport via vectoral Co-A coupling), EC 6.2.1.2, 6.2.1.3
   ATP [cytosol] + CoA [cytosol] + H+ [extracellular space] + ocdca [extracellular space] → PPi [cytosol] + 2 H+ [cytosol] + AMP [cytosol] + strcoa [cytosol]
   Genes: EABAIN_03965

24. fatty-acid-CoA ligase (octadecenoate transport via vectoral Co-A coupling), EC 6.2.1.2, 6.2.1.3
   ATP [cytosol] + CoA [cytosol] + H+ [extracellular space] + octadecenoate [extracellular space] → PPi [cytosol] + H+ [cytosol] + AMP [cytosol] + Octadecenoyl-CoA [cytosol]
   Genes: EABAIN_03965

25. fatty-acid-CoA ligase (hexanoate transport via vectoral Co-A coupling), EC 6.2.1.2, 6.2.1.3
   ATP [cytosol] + CoA [cytosol] + H+ [extracellular space] + Hexanoate [extracellular space] → PPi [cytosol] + 2 H+ [cytosol] + AMP [cytosol] + Hexanoyl-CoA [cytosol]
   Genes: EABAIN_03965

26. fatty-acid-CoA ligase (octanoate transport via vectoral Co-A coupling), EC 6.2.1.2, 6.2.1.3
   ATP [cytosol] + CoA [cytosol] + H+ [extracellular space] + octanoate [extracellular space] → PPi [cytosol] + 2 H+ [cytosol] + AMP [cytosol] + Octanoyl-CoA [cytosol]
   Genes: EABAIN_03965

27. fatty-acid--CoA ligase (octadecynoate), EC 6.2.1.2, 6.2.1.3
   ATP + CoA + octadecynoate → PPi + AMP + Octadecynoyl-CoA  (cytosol)
   Genes: EABAIN_03965

28. fatty-acyl-ACP hydrolase, EC 3.1.2.14
   H2O + Octadecanoyl-ACP → H+ + ACP + ocdca  (cytosol)

29. acyl-coenzyme A ligase, EC 6.2.1.2, 6.2.1.3
   ATP + CoA + ocdca → PPi + H+ + AMP + strcoa  (cytosol)
   Genes: EABAIN_03965
   MetaNetX MNXR99164

30. fatty-acid--CoA ligase (Iso-C16:1), EC 6.2.1.2, 6.2.1.3
   ATP + CoA + Fatty acid (Iso-C16:1) ⇌ PPi + H+ + AMP + Iso-C16:1 CoA  (cytosol)
   Genes: EABAIN_03965

31. fatty-acid--CoA ligase (anteiso-C17:1), EC 6.2.1.2, 6.2.1.3
   ATP + CoA + Fatty acid (Anteiso-C17:1) ⇌ PPi + H+ + AMP + Anteiso-C17:1 CoA  (cytosol)
   Genes: EABAIN_03965

32. fatty-acid--CoA ligase (Iso-C17:1), EC 6.2.1.2, 6.2.1.3
   ATP + CoA + Fatty acid (Iso-C17:1) ⇌ PPi + H+ + AMP + Iso-C17:1 CoA  (cytosol)
   Genes: EABAIN_03965

33. fatty-acid--CoA ligase (Iso-C14:0), EC 6.2.1.2, 6.2.1.3
   ATP + CoA + fa1 → PPi + AMP + Iso-C14:0 CoA  (cytosol)
   Genes: EABAIN_03965

34. fatty-acid--CoA ligase (anteiso-C15:0), EC 6.2.1.2, 6.2.1.3
   ATP + CoA + fa4 → PPi + AMP + Anteiso-C15:0 CoA  (cytosol)
   Genes: EABAIN_03965

35. fatty-acid--CoA ligase (Iso-C15:0), EC 6.2.1.2, 6.2.1.3
   ATP + CoA + fa3 → PPi + AMP + Iso-C15:0 CoA  (cytosol)
   Genes: EABAIN_03965

36. fatty-acid--CoA ligase (Iso-C16:0), EC 6.2.1.2, 6.2.1.3
   ATP + CoA + fa6 → PPi + AMP + Iso-C16:0 CoA  (cytosol)
   Genes: EABAIN_03965

37. fatty-acid--CoA ligase (Iso-C17:0), EC 6.2.1.2, 6.2.1.3
   ATP + CoA + fa11 → PPi + AMP + Iso-C17:0 CoA  (cytosol)
   Genes: EABAIN_03965

38. acyl coa transferase (c18:1(c9)), EC 6.2.1.2, 6.2.1.3
   ATP + CoA + Oleate → PPi + H+ + AMP + cis-octadec-9-enoyl-coa  (cytosol)
   Genes: EABAIN_03965
   MetaNetX MNXR122919

39. RXN-9548, EC 3.1.2.14
   H2O + Stearoyl-[acyl-carrier protein] → H+ + ACP + ocdca  (cytosol)

Subsystem: oleate biosynthesis I (plants)